One subsystem of Path2Models BMID000000141175, a genome-scale metabolic model of Listeria seeligeri serovar 1/2b (strain ATCC 35967 / DSM 20751 / CIP 100100 / SLCC 3954): 1 reaction and 1 gene.
The model assigns no subsystems; reactions are grouped by the KEGG pathway of their KEGG reaction, so a group may be only a fragment of its pathway. Arrows are two-way because the pipeline did not curate directions.

- H2O + penicillin <=> penicilloic acid in the intracellular. Penicillin hydrolase (EC 3.5.2.6), encoded by LSE_RS00695 [lse_0140].

Subsystem: Penicillin and cephalosporin biosynthesis